Cardiolipin Biosynthesis CL(14:1(9Z)/18:1(9Z)/22:0/22:0) (SMP0097496, PW098519)

Organism: Drosophila melanogaster
Category: Metabolic

Description:
Cardiolipin (CL) is an important component of the inner mitochondrial membrane where it constitutes about 20% of the total lipid composition. It is essential for the optimal function of numerous enzymes that are involved in mitochondrial energy metabolism (Wikipedia). Cardiolipin biosynthesis occurs mainly in the mitochondria, but there also exists an alternative synthesis route for CDP-diacylglycerol that takes place in the endoplasmic reticulum. This second route may supplement this pathway. All membrane-localized enzymes are coloured dark green in the image. First, dihydroxyacetone phosphate (or glycerone phosphate) from glycolysis is used by the cytosolic enzyme glycerol-3-phosphate dehydrogenase [NAD(+)] to synthesize sn-glycerol 3-phosphate. Second, the mitochondrial outer membrane enzyme glycerol-3-phosphate acyltransferase esterifies an acyl-group to the sn-1 position of sn-glycerol 3-phosphate to form 1-acyl-sn-glycerol 3-phosphate (lysophosphatidic acid or LPA). Third, the enzyme 1-acyl-sn-glycerol-3-phosphate acyltransferase converts LPA into phosphatidic acid (PA or 1,2-diacyl-sn-glycerol 3-phosphate) by esterifying an acyl-group to the sn-2 position of the glycerol backbone. PA is then transferred to the inner mitochondrial membrane to continue cardiolipin synthesis. Fourth, magnesium-dependent phosphatidate cytidylyltransferase catalyzes the conversion of PA into CDP-diacylglycerol. Fifth, CDP-diacylglycerol--glycerol-3-phosphate 3-phosphatidyltransferase synthesizes phosphatidylglycerophosphate (PGP). Sixth, phosphatidylglycerophosphatase and protein-tyrosine phosphatase dephosphorylates PGP to form phosphatidylglycerol (PG). Last, cardiolipin synthase catalyzes the synthesis of cardiolipin by transferring a phosphatidyl group from a second CDP-diacylglycerol to PG. It requires a divalent metal cation cofactor.

Reactions and transport:
1. NADH + Dihydroxyacetone phosphate + Hydrogen Ion => NAD + Glycerol 3-phosphate; enzyme: Glycerol-3-phosphate dehydrogenase [NAD(+)], cytoplasmic (Gpdh)
2. Myristoleoyl-CoA + Glycerol 3-phosphate => Coenzyme A + LPA(14:1(9Z)/0:0); enzyme: BcDNA.GH07066 (mino)
3. Oleoyl-CoA + LPA(14:1(9Z)/0:0) => Coenzyme A + PA(14:1(9Z)/18:1(9Z)); enzyme: 1-acyl-sn-glycerol-3-phosphate acyltransferase (Agpat1)
4. Transport: PA(14:1(9Z)/18:1(9Z)) [Mitochondrial Outer Membrane] => PA(14:1(9Z)/18:1(9Z)) [Mitochondrial Inner Membrane]
5. Cytidine triphosphate + PA(14:1(9Z)/18:1(9Z)) => CDP-DG(14:1(9Z)/18:1(9Z)) + Pyrophosphate; enzyme: Phosphatidate cytidylyltransferase (CdsA-RA); EC 2.7.7.41
6. CDP-DG(14:1(9Z)/18:1(9Z)) + Glycerol 3-phosphate => Cytidine monophosphate + PGP(14:1(9Z)/18:1(9Z)); enzyme: CDP-diacylglycerol--glycerol-3-phosphate 3-phosphatidyltransferase (PL D); EC 2.7.8.5
7. Water + PGP(14:1(9Z)/18:1(9Z)) => PG(14:1(9Z)/18:1(9Z)) + Phosphate; enzyme: Phosphatidylglycerophosphatase and protein-tyrosine phosphatase 1 (PTPMT1)
8. PG(14:1(9Z)/18:1(9Z)) + CDP-DG(22:0/22:0) => Cytidine monophosphate + CL(14:1(9Z)/18:1(9Z)/22:0/22:0); enzyme: Probable cardiolipin synthase (CMP-forming) (CLS)

Linked pathways:
Glycolysis via Dihydroxyacetone phosphate

Proteins:
Phosphatidate cytidylyltransferase (CdsA-RA, B6IDT4); BcDNA.GH07066 (mino, Q9Y137); 1-acyl-sn-glycerol-3-phosphate acyltransferase (Agpat1, Q9VYJ4); Glycerol-3-phosphate dehydrogenase [NAD(+)], cytoplasmic (Gpdh, Q9VML0); CDP-diacylglycerol--glycerol-3-phosphate 3-phosphatidyltransferase (PL D, Q9VE36); Phosphatidylglycerophosphatase and protein-tyrosine phosphatase 1 (PTPMT1, Q9VCI6); Probable cardiolipin synthase (CMP-forming) (CLS, Q9VBN4)

Metabolites:
CDP-DG(14:1(9Z)/18:1(9Z)); CDP-DG(22:0/22:0); CL(14:1(9Z)/18:1(9Z)/22:0/22:0); Coenzyme A; Cytidine monophosphate; Cytidine triphosphate; Dihydroxyacetone phosphate; Glycerol 3-phosphate; Hydrogen Ion; LPA(14:1(9Z)/0:0); Myristoleoyl-CoA; NAD; NADH; Oleoyl-CoA; PA(14:1(9Z)/18:1(9Z)); PG(14:1(9Z)/18:1(9Z)); PGP(14:1(9Z)/18:1(9Z)); Phosphate; Pyrophosphate; Water